Biosynthesis of nucleotide sugars - Paenibacillus naphthalenovorans
KEGG pathway pnp01250
Organism: Paenibacillus naphthalenovorans (Prokaryotes > Bacteria > Bacilli > Paenibacillus)
Genes are placed on KEGG's reference pathway by orthology. The organism may not use every step.
Class: Pathway map

[UDP-MurNAc biosynthesis, Fru-6P => UDP-MurNAc (module M00995, complete in this genome)]
(1) D-Fructose 6-phosphate => D-Glucosamine 6-phosphate. L-Glutamine + D-Fructose 6-phosphate <=> L-Glutamate + D-Glucosamine 6-phosphate (R00768, EC 2.6.1.16). Catalysed by glutamine---fructose-6-phosphate transaminase (isomerizing): IJ22_46740.
(2) D-Glucosamine 6-phosphate => alpha-D-Glucosamine 1-phosphate. alpha-D-Glucosamine 1-phosphate <=> D-Glucosamine 6-phosphate (R02060, EC 5.4.2.10). Catalysed by phosphoglucosamine mutase: IJ22_46730.
(3) alpha-D-Glucosamine 1-phosphate => N-Acetyl-alpha-D-glucosamine 1-phosphate. Acetyl-CoA + alpha-D-Glucosamine 1-phosphate <=> CoA + N-Acetyl-alpha-D-glucosamine 1-phosphate (R05332, EC 2.3.1.157). Catalysed by bifunctional UDP-N-acetylglucosamine pyrophosphorylase / glucosamine-1-phosphate N-acetyltransferase: IJ22_45100.
(4) N-Acetyl-alpha-D-glucosamine 1-phosphate => UDP-N-acetyl-alpha-D-glucosamine. UTP + N-Acetyl-alpha-D-glucosamine 1-phosphate <=> Diphosphate + UDP-N-acetyl-alpha-D-glucosamine (R00416, EC 2.7.7.23). Catalysed by bifunctional UDP-N-acetylglucosamine pyrophosphorylase / glucosamine-1-phosphate N-acetyltransferase: IJ22_45100.
(5) UDP-N-acetyl-alpha-D-glucosamine => UDP-N-acetyl-3-(1-carboxyvinyl)-D-glucosamine. Phosphoenolpyruvate + UDP-N-acetyl-alpha-D-glucosamine <=> UDP-N-acetyl-3-(1-carboxyvinyl)-D-glucosamine + Orthophosphate (R00660, EC 2.5.1.7). Catalysed by UDP-N-acetylglucosamine 1-carboxyvinyltransferase: IJ22_09890, IJ22_25430, IJ22_42150, IJ22_44700.
(6) UDP-N-acetyl-3-(1-carboxyvinyl)-D-glucosamine => UDP-N-acetylmuramate. UDP-N-acetylmuramate + NAD+ <=> UDP-N-acetyl-3-(1-carboxyvinyl)-D-glucosamine + NADH + H+ (R03191, EC 1.3.1.98). Catalysed by UDP-N-acetylmuramate dehydrogenase: IJ22_09880. Alternatively: UDP-N-acetylmuramate + NADP+ <=> UDP-N-acetyl-3-(1-carboxyvinyl)-D-glucosamine + NADPH + H+ (R03192, EC 1.3.1.98). Catalysed by UDP-N-acetylmuramate dehydrogenase: IJ22_09880.

[UDP-Glc biosynthesis, Glc => UDP-Glc (module M00549, complete in this genome)]
(1) alpha-D-Glucose => alpha-D-Glucose 6-phosphate. ATP + alpha-D-Glucose <=> ADP + alpha-D-Glucose 6-phosphate (R01786, EC 2.7.1.2). Catalysed by glucokinase: IJ22_40760.
(2) alpha-D-Glucose 6-phosphate => D-Glucose 1-phosphate. D-Glucose 1-phosphate <=> alpha-D-Glucose 6-phosphate (R00959, EC 5.4.2.2). Catalysed by phosphoglucomutase: IJ22_42060; phosphomannomutase / phosphoglucomutase: IJ22_48990.
(3) D-Glucose 1-phosphate => UDP-glucose. UTP + D-Glucose 1-phosphate <=> Diphosphate + UDP-glucose (R00289, EC 2.7.7.9). Catalysed by UTP--glucose-1-phosphate uridylyltransferase: IJ22_03270, IJ22_19880.

[GDP-Man biosynthesis, Fru-6P => GDP-Man (module M01000, complete in this genome)]
(1) D-Fructose 6-phosphate <=> D-Mannose 6-phosphate. D-Mannose 6-phosphate <=> D-Fructose 6-phosphate (R00772, EC 5.3.1.8). Catalysed by mannose-6-phosphate isomerase: IJ22_36710, IJ22_37470.
(2) D-Mannose 6-phosphate <=> D-Mannose 1-phosphate (R01818, EC 5.4.2.8). Catalysed by phosphomannomutase / phosphoglucomutase: IJ22_48990.
(3) D-Mannose 1-phosphate => GDP-mannose. GTP + D-Mannose 1-phosphate <=> Diphosphate + GDP-mannose (R00885, EC 2.7.7.13). Catalysed by mannose-1-phosphate guanylyltransferase: IJ22_48960; mannose-1-phosphate guanylyltransferase: IJ22_03380, IJ22_43810.

[UDP-Gal biosynthesis, Gal => UDP-Gal (module M00554, complete in this genome)]
(1) alpha-D-Galactose => alpha-D-Galactose 1-phosphate. ATP + alpha-D-Galactose <=> ADP + alpha-D-Galactose 1-phosphate (R01092, EC 2.7.1.6). Catalysed by galactokinase: IJ22_44330.
(2) alpha-D-Galactose 1-phosphate => UDP-alpha-D-galactose. UDP-glucose + alpha-D-Galactose 1-phosphate <=> D-Glucose 1-phosphate + UDP-alpha-D-galactose (R00955, EC 2.7.7.12). Catalysed by UDPglucose--hexose-1-phosphate uridylyltransferase: IJ22_44350.

[UDP-ManNAc3NAcA biosynthesis, UDP-GlcNAc => UDP-ManNAc3NAcA (module M01035, partly present)]
(1) UDP-N-acetyl-alpha-D-glucosamine => UDP-N-acetyl-2-amino-2-deoxy-D-glucuronate. UDP-N-acetyl-alpha-D-glucosamine + 2 NAD+ + H2O <=> UDP-N-acetyl-2-amino-2-deoxy-D-glucuronate + 2 NADH + 2 H+ (R00421, EC 1.1.1.136). Catalysed by UDP-N-acetyl-D-glucosamine dehydrogenase: IJ22_15250, IJ22_38340, IJ22_41780.
(2) UDP-N-acetyl-2-amino-2-deoxy-D-glucuronate => UDP-2-acetamido-2-deoxy-alpha-D-ribo-hex-3-uluronate. UDP-N-acetyl-2-amino-2-deoxy-D-glucuronate + NAD+ <=> UDP-2-acetamido-2-deoxy-alpha-D-ribo-hex-3-uluronate + NADH + H+ (R10140, EC 1.1.1.335). Catalysed by UDP-N-acetyl-2-amino-2-deoxyglucuronate dehydrogenase: IJ22_38360, IJ22_49060.
(3) UDP-2-acetamido-2-deoxy-alpha-D-ribo-hex-3-uluronate => UDP-2-acetamido-3-amino-2,3-dideoxy-alpha-D-glucuronate. Reaction R10141. No gene is listed for this step.
(4) UDP-2-acetamido-3-amino-2,3-dideoxy-alpha-D-glucuronate => UDP-2,3-diacetamido-2,3-dideoxy-alpha-D-glucuronate. Acetyl-CoA + UDP-2-acetamido-3-amino-2,3-dideoxy-alpha-D-glucuronate <=> CoA + UDP-2,3-diacetamido-2,3-dideoxy-alpha-D-glucuronate (R10100, EC 2.3.1.201). Catalysed by UDP-2-acetamido-3-amino-2,3-dideoxy-glucuronate N-acetyltransferase: IJ22_41760.
(5) UDP-2,3-diacetamido-2,3-dideoxy-alpha-D-glucuronate <=> UDP-2,3-diacetamido-2,3-dideoxy-alpha-D-mannuronate (R09600, EC 5.1.3.23). Catalysed by UDP-GlcNAc3NAcA epimerase: IJ22_38280.

[Further reactions]
* UDP-glucose => UDP-glucuronate. UDP-glucose + H2O + 2 NAD+ <=> UDP-glucuronate + 2 NADH + 2 H+ (R00286, EC 1.1.1.22). Catalysed by UDPglucose 6-dehydrogenase: IJ22_03340.
* UDP-N-acetyl-alpha-D-glucosamine <=> UDP-N-acetyl-D-mannosamine (R00420, EC 5.1.3.14). Catalysed by UDP-N-acetylglucosamine 2-epimerase (non-hydrolysing): IJ22_42390.
* UDP-glucose <=> UDP-alpha-D-galactose (R00291, EC 5.1.3.2). Catalysed by UDP-glucose 4-epimerase: IJ22_15270, IJ22_27740, IJ22_44340.
* D-Glucose 1-phosphate => ADP-glucose. ATP + D-Glucose 1-phosphate <=> Diphosphate + ADP-glucose (R00948, EC 2.7.7.27). Catalysed by glucose-1-phosphate adenylyltransferase: IJ22_22340, IJ22_22350.
* alpha-D-Glucose 6-phosphate <=> D-Fructose 6-phosphate (R13199, EC 5.3.1.9). Catalysed by glucose-6-phosphate isomerase: IJ22_37950.
* D-Fructose => D-Fructose 6-phosphate. ATP + D-Fructose <=> ADP + D-Fructose 6-phosphate (R00760, EC 2.7.1.4). Catalysed by fructokinase: IJ22_08550.

[Modules complete in this genome]
* UDP-Glc biosynthesis, Glc => UDP-Glc (M00549)
* UDP-Gal biosynthesis, Gal => UDP-Gal (M00554)
* UDP-GlcNAc biosynthesis, prokaryotes, Fru-6P => UDP-GlcNAc (M00909)
* UDP-MurNAc biosynthesis, Fru-6P => UDP-MurNAc (M00995)
* GDP-Man biosynthesis, Fru-6P => GDP-Man (M01000)
